Folate biosynthesis - Helicobacter pylori 51
KEGG pathway hpd00790
Organism: Helicobacter pylori 51 (Prokaryotes > Bacteria > Campylobacterota > Helicobacter)
The steps and any description are KEGG's general ones. This genome's genes are matched to them by orthology.
Class: Metabolism > Metabolism of cofactors and vitamins

## PreQ1 biosynthesis, GTP => 7-Aminomethyl-7-deazaguanine (module M00988, complete in this genome)
1) GTP => Formamidopyrimidine nucleoside triphosphate. GTP + H2O <=> Formamidopyrimidine nucleoside triphosphate (R00428, EC 3.5.4.16). Catalysed by GTP cyclohydrolase IA: folE_2 (KHP_0866); GTP cyclohydrolase I: KHP_0897.
2) Formamidopyrimidine nucleoside triphosphate => 2,5-Diaminopyrimidine nucleoside triphosphate. Formamidopyrimidine nucleoside triphosphate + H2O <=> 2,5-Diaminopyrimidine nucleoside triphosphate + Formate (R05046, EC 3.5.4.16). Catalysed by GTP cyclohydrolase IA: folE_2; GTP cyclohydrolase I: KHP_0897.
3) 2,5-Diaminopyrimidine nucleoside triphosphate <=> 2,5-Diamino-6-(5'-triphosphoryl-3',4'-trihydroxy-2'-oxopentyl)-amino-4-oxopyrimidine (R05048, EC 3.5.4.16). Catalysed by GTP cyclohydrolase IA: folE_2; GTP cyclohydrolase I: KHP_0897.
4) 2,5-Diamino-6-(5'-triphosphoryl-3',4'-trihydroxy-2'-oxopentyl)-amino-4-oxopyrimidine => 7,8-Dihydroneopterin 3'-triphosphate. 7,8-Dihydroneopterin 3'-triphosphate + H2O <=> 2,5-Diamino-6-(5'-triphosphoryl-3',4'-trihydroxy-2'-oxopentyl)-amino-4-oxopyrimidine (R04639, EC 3.5.4.16). Catalysed by GTP cyclohydrolase IA: folE_2; GTP cyclohydrolase I: KHP_0897.
5) 7,8-Dihydroneopterin 3'-triphosphate => 6-Carboxy-5,6,7,8-tetrahydropterin. 7,8-Dihydroneopterin 3'-triphosphate + H2O <=> 6-Carboxy-5,6,7,8-tetrahydropterin + Acetaldehyde + Triphosphate (R09959, EC 4.1.2.50). Catalysed by 6-pyruvoyltetrahydropterin/6-carboxytetrahydropterin synthase: KHP_0870.
6) 6-Carboxy-5,6,7,8-tetrahydropterin => 7-Carboxy-7-carbaguanine. 6-Carboxy-5,6,7,8-tetrahydropterin <=> 7-Carboxy-7-carbaguanine + Ammonia (R10002, EC 4.3.99.3). Catalysed by 7-carboxy-7-deazaguanine synthase: KHP_0871.
7) 7-Carboxy-7-carbaguanine => 7-Cyano-7-carbaguanine. 2 ATP + Ammonia + 7-Carboxy-7-carbaguanine <=> 2 AMP + 2 Diphosphate + 7-Cyano-7-carbaguanine (R09978, EC 6.3.4.20). Catalysed by 7-cyano-7-deazaguanine synthase: exsB (KHP_0681).
8) 7-Cyano-7-carbaguanine => 7-Aminomethyl-7-carbaguanine. 7-Aminomethyl-7-carbaguanine + 2 NADP+ <=> 7-Cyano-7-carbaguanine + 2 NADPH + 2 H+ (R07605, EC 1.7.1.13). Catalysed by 7-cyano-7-deazaguanine reductase: KHP_1264.

## Tetrahydrofolate biosynthesis, GTP => THF (module M00126, partly present)
1) GTP => Formamidopyrimidine nucleoside triphosphate. Reaction R00428 (folE_2, KHP_0897), as in step 1 of module M00988.
2) Formamidopyrimidine nucleoside triphosphate => 2,5-Diaminopyrimidine nucleoside triphosphate. Reaction R05046 (folE_2, KHP_0897), as in step 2 of module M00988.
3) 2,5-Diaminopyrimidine nucleoside triphosphate => 2,5-Diamino-6-(5'-triphosphoryl-3',4'-trihydroxy-2'-oxopentyl)-amino-4-oxopyrimidine. Reaction R05048 (folE_2, KHP_0897), as in step 3 of module M00988.
4) 2,5-Diamino-6-(5'-triphosphoryl-3',4'-trihydroxy-2'-oxopentyl)-amino-4-oxopyrimidine => 7,8-Dihydroneopterin 3'-triphosphate. Reaction R04639 (folE_2, KHP_0897), as in step 4 of module M00988.
5) 7,8-Dihydroneopterin 3'-triphosphate => Dihydroneopterin phosphate. Reaction R04638. No gene is listed for this step.
6) Dihydroneopterin phosphate => 7,8-Dihydroneopterin. Reaction R04621. No gene is listed for this step.
7) 7,8-Dihydroneopterin => 6-(Hydroxymethyl)-7,8-dihydropterin. 7,8-Dihydroneopterin <=> Glycolaldehyde + 6-(Hydroxymethyl)-7,8-dihydropterin (R03504, EC 4.1.2.25). Catalysed by 7,8-dihydroneopterin aldolase/epimerase/oxygenase: folB (KHP_1362).
8) 6-(Hydroxymethyl)-7,8-dihydropterin => 6-Hydroxymethyl-7,8-dihydropterin diphosphate. ATP + 6-(Hydroxymethyl)-7,8-dihydropterin <=> AMP + 6-Hydroxymethyl-7,8-dihydropterin diphosphate (R03503, EC 2.7.6.3). Catalysed by 2-amino-4-hydroxy-6-hydroxymethyldihydropteridine diphosphokinase: folK (KHP_0399).
9) From the product of step 7: 6-(Hydroxymethyl)-7,8-dihydropterin => Dihydropteroate. 6-(Hydroxymethyl)-7,8-dihydropterin + 4-Aminobenzoate <=> Dihydropteroate + H2O (R03066, EC 2.5.1.15). Catalysed by dihydropteroate synthase: folP (KHP_1128).
10) From the product of step 8: 6-Hydroxymethyl-7,8-dihydropterin diphosphate => Dihydropteroate. 6-Hydroxymethyl-7,8-dihydropterin diphosphate + 4-Aminobenzoate <=> Diphosphate + Dihydropteroate (R03067, EC 2.5.1.15). Catalysed by dihydropteroate synthase: folP.
11) Dihydropteroate => Dihydrofolate. ATP + Dihydropteroate + L-Glutamate <=> ADP + Orthophosphate + Dihydrofolate (R02237, EC 6.3.2.12, 6.3.2.17). Catalysed by dihydrofolate synthase / folylpolyglutamate synthase: folC (KHP_1417).
12) Dihydrofolate <=> Tetrahydrofolate. Reaction R00936 or R00939. No gene is listed for this step.

## Molybdenum cofactor biosynthesis, GTP => molybdenum cofactor (module M00880, partly present)
1) GTP => (8S)-3',8-Cyclo-7,8-dihydroguanosine 5'-triphosphate. GTP + S-Adenosyl-L-methionine + Reduced acceptor <=> (8S)-3',8-Cyclo-7,8-dihydroguanosine 5'-triphosphate + 5'-Deoxyadenosine + L-Methionine + Acceptor (R09394, EC 4.1.99.22). Catalysed by GTP 3',8-cyclase: moaA (KHP_0559).
2) (8S)-3',8-Cyclo-7,8-dihydroguanosine 5'-triphosphate => Precursor Z. (8S)-3',8-Cyclo-7,8-dihydroguanosine 5'-triphosphate + H2O <=> Precursor Z + Diphosphate (R11372, EC 4.6.1.17). Catalysed by cyclic pyranopterin monophosphate synthase: moaC (KHP_0530).
3) Precursor Z => Molybdopterin. Precursor Z + 2 Thiocarboxy-[sulfur-carrier protein] <=> Molybdopterin + 2 Sulfur-carrier protein (R09395, EC 2.8.1.12). Catalysed by molybdopterin synthase catalytic subunit: moaE (KHP_0528).
4) Molybdopterin => Adenylated molybdopterin. Reaction R09726. No gene is listed for this step.
5) Adenylated molybdopterin => Molybdoenzyme molybdenum cofactor. Reaction R09735. No gene is listed for this step.

## Further reactions
* GTP => 2,5-Diamino-6-(5-phospho-D-ribosylamino)pyrimidin-4(3H)-one. GTP + 4 H2O <=> Formate + 2,5-Diamino-6-(5-phospho-D-ribosylamino)pyrimidin-4(3H)-one + 2 Orthophosphate (R00425, EC 3.5.4.25). Catalysed by GTP cyclohydrolase II: ribA (KHP_0526); 3,4-dihydroxy 2-butanone 4-phosphate synthase / GTP cyclohydrolase II: ribBA (KHP_0524).
* 7,8-Dihydroneopterin 3'-triphosphate => 6-Pyruvoyltetrahydropterin. 7,8-Dihydroneopterin 3'-triphosphate <=> 6-Pyruvoyltetrahydropterin + Triphosphate (R04286, EC 4.2.3.12). Catalysed by 6-pyruvoyltetrahydropterin/6-carboxytetrahydropterin synthase: KHP_0870.
* 7,8-Dihydroneopterin => 7,8-Dihydroxanthopterin. 7,8-Dihydroneopterin + Oxygen <=> 7,8-Dihydroxanthopterin + Formate + Glycolaldehyde (R11037, EC 1.13.11.81). Catalysed by 7,8-dihydroneopterin aldolase/epimerase/oxygenase: folB.
* 7,8-Dihydroneopterin <=> 7,8-Dihydromonapterin (R11073, EC 5.1.99.8). Catalysed by 7,8-dihydroneopterin aldolase/epimerase/oxygenase: folB.
* Tetrahydrofolate <=> THF-L-glutamate. ATP + Tetrahydrofolate + L-Glutamate <=> ADP + Orthophosphate + THF-L-glutamate (R00942, EC 6.3.2.17). Catalysed by dihydrofolate synthase / folylpolyglutamate synthase: folC.
* Molybdoenzyme molybdenum cofactor => Guanylyl molybdenum cofactor. Molybdoenzyme molybdenum cofactor + GTP <=> Guanylyl molybdenum cofactor + Diphosphate (R11581, EC 2.7.7.77). Catalysed by molybdenum cofactor guanylyltransferase: mobA (KHP_0558).
* Chorismate => 4-Amino-4-deoxychorismate. Chorismate + L-Glutamine <=> 4-Amino-4-deoxychorismate + L-Glutamate (R01716, EC 2.6.1.85). Catalysed by para-aminobenzoate synthetase / 4-amino-4-deoxychorismate lyase: pabB (KHP_0290).
* 4-Amino-4-deoxychorismate => 4-Aminobenzoate. 4-Amino-4-deoxychorismate <=> 4-Aminobenzoate + Pyruvate (R05553, EC 4.1.3.38). Catalysed by para-aminobenzoate synthetase / 4-amino-4-deoxychorismate lyase: pabB.
* THF-polyglutamate <=> THF-polyglutamate. ATP + THF-polyglutamate(n) + L-Glutamate <=> ADP + Orthophosphate + THF-polyglutamate(n+1) (R04241, EC 6.3.2.17). Catalysed by dihydrofolate synthase / folylpolyglutamate synthase: folC.

## Modules complete in this genome
* PreQ1 biosynthesis, GTP => 7-Aminomethyl-7-deazaguanine (M00988)
